A KEGG organism pathway
Organism: Bradyrhizobium sp. SK17 (Prokaryotes > Bacteria > Alphaproteobacteria > Bradyrhizobium)
Genes are placed on KEGG's reference pathway by orthology. The organism may not use every step.

Reactions
  L-Tyrosine <=> 3-(4-Hydroxyphenyl)pyruvate. L-Tyrosine + 2-Oxoglutarate <=> 3-(4-Hydroxyphenyl)pyruvate + L-Glutamate (R00734, EC 2.6.1.1, 2.6.1.9). Catalysed by aspartate aminotransferase: CWS35_01455, CWS35_12490; histidinol-phosphate aminotransferase: CWS35_11565, CWS35_35375.
  Prephenate => 3-(4-Hydroxyphenyl)pyruvate. Prephenate + NAD+ <=> 3-(4-Hydroxyphenyl)pyruvate + CO2 + NADH + H+ (R01728, EC 1.3.1.12). Catalysed by cyclohexadieny/prephenate dehydrogenase: CWS35_11560.

This pathway is Novobiocin biosynthesis - Bradyrhizobium sp. SK17.
KEGG pathway brk00401
Class: Metabolism > Biosynthesis of other secondary metabolites
